MEint14260Balanced (celawson87/reverseEcology): Folate Biosynthesis|Folate Biosynthesis (Phoenix Copy)
Organism: an organism or community that the file does not name
4 reactions and 2 genes.

reaction | equation | compartment | EC | gene rule | PMID
rxn00689: Tetrahydrofolate:L-glutamate gamma-ligase (ADP-forming) | ATP + L-Glutamate + Tetrahydrofolate -> H+ + Phosphate + ADP + THF-L-glutamate | cytoplasm | 6.3.2.17 | kb|g.236131.CDS.1392 and kb|g.236131.CDS.1392 | -
rxn01521: 5'-nucleotidase (dUMP) | H2O + dUMP -> H+ + Phosphate + Deoxyuridine | cytoplasm | 3.1.3.5, 3.1.3.5 | kb|g.236131.CDS.407 | -
rxn01603: 7,8-dihydropteroate:L-glutamate ligase (ADP-forming) | ATP + L-Glutamate + Dihydropteroate -> H+ + Phosphate + ADP + Dihydrofolate | cytoplasm | 6.3.2.12, 6.3.2.17 | kb|g.236131.CDS.1392 and kb|g.236131.CDS.1392 | -
rxn01210: 10-Formyltetrahydrofolate:L-glutamate ligase (ADP-forming) | ATP + L-Glutamate + 10-Formyltetrahydrofolate -> H+ + Phosphate + ADP + 10-Formyl-THF-L-glutamate | cytoplasm | 6.3.2.12, 6.3.2.17 | kb|g.236131.CDS.1392 and kb|g.236131.CDS.1392 | -